One subsystem of GCA_025147325.1 (dienerlab/2026_strain_course), a genome-scale metabolic model of an organism or community that the file does not name: 5 reactions and 2 genes.

- L-Glutamine ⇌ D-Glutamine in the cytosol. glutamine racemase (EC 5.1.1.10, 5.1.1.1), encoded by CP102262_1_1297 or CP102262_1_70.
- L-Serine ⇌ D-Serine in the cytosol. serine racemase (EC 5.1.1.10, 5.1.1.1), encoded by CP102262_1_1297 or CP102262_1_70.
- Ornithine ⇌ D-Ornithine in the cytosol. ornithine racemase (EC 5.1.1.10, 5.1.1.1), encoded by CP102262_1_1297 or CP102262_1_70.
- L-Cysteine ⇌ D-Cysteine in the cytosol. 2-Amino-3-mercaptopropionic acid racemase (EC 5.1.1.10, 5.1.1.1), encoded by CP102262_1_1297 or CP102262_1_70.
- L-Amino acid ⇌ D-Amino acid in the cytosol. amino-acid racemase (EC 5.1.1.10, 5.1.1.1), encoded by CP102262_1_1297 or CP102262_1_70.

Subsystem: vancomycin resistance II